167 (SBRG/bigg_models): Membrane Lipid Metabolism
Organism: an organism or community that the file does not name
52 reactions and 15 genes.

1. Acyl-CoA dehydrogenase (butanoyl-CoA), EC 1.3.3.6, 1.3.8.1, 1.3.8.7
   FAD + Butanoyl-CoA ⇌ FADH2 + Crotonoyl-CoA  (cytosol)
   Genes: UMNK88_254

2. 3-hydroxyacyl-CoA dehydratase (3-hydroxybutanoyl-CoA), EC 4.2.1.150, 4.2.1.17, 4.2.1.55
   (S)-3-Hydroxybutanoyl-CoA ⇌ Crotonoyl-CoA + H2O  (cytosol)
   Genes: UMNK88_4674 or UMNK88_2893

3. Acyl-CoA dehydrogenase (hexanoyl-CoA), EC 1.3.99.3
   Hexanoyl-CoA (n-C6:0CoA) + FAD ⇌ FADH2 + trans-Hex-2-enoyl-CoA  (cytosol)
   Genes: UMNK88_254

4. 3-hydroxyacyl-CoA dehydratase (3-hydroxyhexanoyl-CoA), EC 4.2.1.17, 4.2.1.74
   (S)-3-Hydroxyhexanoyl-CoA ⇌ H2O + trans-Hex-2-enoyl-CoA  (cytosol)
   Genes: UMNK88_4674 or UMNK88_2893

5. Acyl-CoA dehydrogenase (octanoyl-CoA), EC 1.3.3.6, 1.3.8.7, 1.3.8.8
   Octanoyl-CoA (n-C8:0CoA) + FAD ⇌ FADH2 + trans-Oct-2-enoyl-CoA  (cytosol)
   Genes: UMNK88_254

6. 3-hydroxyacyl-CoA dehydratase (3-hydroxyoctanoyl-CoA), EC 4.2.1.17, 4.2.1.74
   (S)-3-Hydroxyoctanoyl-CoA ⇌ trans-Oct-2-enoyl-CoA + H2O  (cytosol)
   Genes: UMNK88_4674 or UMNK88_2893

7. Acyl-CoA dehydrogenase (decanoyl-CoA), EC 1.3.99.3
   Decanoyl-CoA (n-C10:0CoA) + FAD ⇌ FADH2 + trans-Dec-2-enoyl-CoA  (cytosol)
   Genes: UMNK88_254

8. 3-hydroxyacyl-CoA dehydratase (3-hydroxydecanoyl-CoA), EC 4.2.1.17, 4.2.1.74
   (S)-3-Hydroxydecanoyl-CoA ⇌ H2O + trans-Dec-2-enoyl-CoA  (cytosol)
   Genes: UMNK88_4674 or UMNK88_2893

9. Acyl-CoA dehydrogenase (dodecanoyl-CoA), EC 1.3.3.6, 1.3.8.7, 1.3.8.8
   FAD + Dodecanoyl-CoA (n-C12:0CoA) ⇌ FADH2 + trans-Dodec-2-enoyl-CoA  (cytosol)
   Genes: UMNK88_254

10. 3-hydroxyacyl-CoA dehydratase (3-hydroxydodecanoyl-CoA), EC 4.2.1.17, 4.2.1.74
   (S)-3-Hydroxydodecanoyl-CoA ⇌ H2O + trans-Dodec-2-enoyl-CoA  (cytosol)
   Genes: UMNK88_4674 or UMNK88_2893

11. Acyl-CoA dehydrogenase (tetradecanoyl-CoA), EC 1.3.3.6, 1.3.8.7, 1.3.8.8
   Tetradecanoyl-CoA (n-C14:0CoA) + FAD ⇌ FADH2 + trans-Tetradec-2-enoyl-CoA  (cytosol)
   Genes: UMNK88_254

12. 3-cis-2-trans-enoyl-CoA isomerase, EC 5.3.3.8
   Tetradecenoyl-CoA (n-C14:1CoA) ⇌ trans-Tetradec-2-enoyl-CoA  (cytosol)
   Genes: UMNK88_4674

13. 3-hydroxyacyl-CoA dehydratase (3-hydroxytetradecanoyl-CoA), EC 4.2.1.17, 4.2.1.74
   (S)-3-Hydroxytetradecanoyl-CoA ⇌ trans-Tetradec-2-enoyl-CoA + H2O  (cytosol)
   Genes: UMNK88_4674 or UMNK88_2893

14. Acyl-CoA dehydrogenase (octadecanoyl-CoA)
   FAD + Stearoyl-CoA (n-C18:0CoA) ⇌ FADH2 + trans-Octadec-2-enoyl-CoA  (cytosol)
   Genes: UMNK88_254

15. 3-cis-2-trans-enoyl-CoA isomerase, EC 5.3.3.8
   Octadecenoyl-CoA (n-C18:1CoA) ⇌ trans-Octadec-2-enoyl-CoA  (cytosol)
   Genes: UMNK88_4674

16. 3-hydroxyacyl-CoA dehydratase (3-hydroxyoctadecanoyl-CoA), EC 4.2.1.134, 4.2.1.17
   (S)-3-Hydroxyoctadecanoyl-CoA ⇌ trans-Octadec-2-enoyl-CoA + H2O  (cytosol)
   Genes: UMNK88_4674 or UMNK88_2893

17. 3-cis-2-trans-enoyl-CoA isomerase, EC 5.3.3.8
   Hexadecenoyl-CoA (n-C16:1CoA) ⇌ trans-Hexadec-2-enoyl-CoA  (cytosol)
   Genes: UMNK88_4674

18. Acyl-CoA dehydrogenase (hexadecanoyl-CoA), EC 1.3.3.6, 1.3.8.7, 1.3.8.8
   Palmitoyl-CoA (n-C16:0CoA) + FAD ⇌ FADH2 + trans-Hexadec-2-enoyl-CoA  (cytosol)
   Genes: UMNK88_254

19. 3-hydroxyacyl-CoA dehydratase (3-hydroxyhexadecanoyl-CoA), EC 4.2.1.17, 4.2.1.74
   (S)-3-Hydroxyhexadecanoyl-CoA ⇌ trans-Hexadec-2-enoyl-CoA + H2O  (cytosol)
   Genes: UMNK88_4674 or UMNK88_2893

20. ODECOAI
   Octadecenoyl-CoA (n-C18:1CoA) → trans-Octadec-2-enoyl-CoA  (cytosol)
   Genes: UMNK88_4674

21. HDCOAI
   Hexadecenoyl-CoA (n-C16:1CoA) → trans-Hexadec-2-enoyl-CoA  (cytosol)
   Genes: UMNK88_4674

22. TDECOAI
   Tetradecenoyl-CoA (n-C14:1CoA) → trans-Tetradec-2-enoyl-CoA  (cytosol)
   Genes: UMNK88_4674

23. Acetyl-CoA C-acetyltransferase, EC 2.3.1.9
   2 Acetyl-CoA ⇌ CoA + Acetoacetyl-CoA  (cytosol)
   Genes: UMNK88_2773 or UMNK88_2894 or UMNK88_4673

24. 3-hydroxyacyl-CoA dehydrogenase (acetoacetyl-CoA), EC 1.1.1.35
   H+ + Acetoacetyl-CoA + NADH ⇌ (S)-3-Hydroxybutanoyl-CoA + NAD+  (cytosol)
   Genes: UMNK88_4674 or UMNK88_2893

25. 3-hydroxyacyl-CoA dehydrogenase (acetoacetyl-CoA), EC 1.1.1.35
   (S)-3-Hydroxybutanoyl-CoA + NAD+ → H+ + Acetoacetyl-CoA + NADH  (cytosol)
   Genes: UMNK88_4674 or UMNK88_2893

26. Acetyl-CoA C-acyltransferase (butanoyl-CoA) (r), EC 2.3.1.16, 2.3.1.9
   Acetyl-CoA + Butanoyl-CoA ⇌ CoA + 3-Oxohexanoyl-CoA  (cytosol)
   Genes: UMNK88_2894 or UMNK88_4673

27. 3-hydroxyacyl-CoA dehydrogenase (3-oxohexanoyl-CoA), EC 1.1.1.211, 1.1.1.35
   NADH + H+ + 3-Oxohexanoyl-CoA ⇌ NAD+ + (S)-3-Hydroxyhexanoyl-CoA  (cytosol)
   Genes: UMNK88_4674 or UMNK88_2893

28. 3-hydroxyacyl-CoA dehydrogenase (3-oxohexanoyl-CoA), EC 1.1.1.211, 1.1.1.35
   NAD+ + (S)-3-Hydroxyhexanoyl-CoA → NADH + H+ + 3-Oxohexanoyl-CoA  (cytosol)
   Genes: UMNK88_4674 or UMNK88_2893

29. Acetyl-CoA C-acyltransferase (hexanoyl-CoA) (r), EC 2.3.1.9
   Hexanoyl-CoA (n-C6:0CoA) + Acetyl-CoA ⇌ 3-Oxooctanoyl-CoA + CoA  (cytosol)
   Genes: UMNK88_2894 or UMNK88_4673

30. 3-hydroxyacyl-CoA dehydrogenase (3-oxooctanoyl-CoA), EC 1.1.1.211, 1.1.1.35
   H+ + 3-Oxooctanoyl-CoA + NADH ⇌ (S)-3-Hydroxyoctanoyl-CoA + NAD+  (cytosol)
   Genes: UMNK88_4674 or UMNK88_2893

31. 3-hydroxyacyl-CoA dehydrogenase (3-oxooctanoyl-CoA), EC 1.1.1.211, 1.1.1.35
   (S)-3-Hydroxyoctanoyl-CoA + NAD+ → NADH + H+ + 3-Oxooctanoyl-CoA  (cytosol)
   Genes: UMNK88_2893 or UMNK88_4674

32. Acetyl-CoA C-acyltransferase (octanoyl-CoA) (r), EC 2.3.1.16, 2.3.1.9
   Octanoyl-CoA (n-C8:0CoA) + Acetyl-CoA ⇌ 3-Oxodecanoyl-CoA + CoA  (cytosol)
   Genes: UMNK88_2894 or UMNK88_4673

33. 3-hydroxyacyl-CoA dehydrogenase (3-oxodecanoyl-CoA), EC 1.1.1.211, 1.1.1.35
   3-Oxodecanoyl-CoA + NADH + H+ ⇌ (S)-3-Hydroxydecanoyl-CoA + NAD+  (cytosol)
   Genes: UMNK88_4674 or UMNK88_2893

34. 3-hydroxyacyl-CoA dehydrogenase (3-oxodecanoyl-CoA), EC 1.1.1.211, 1.1.1.35
   (S)-3-Hydroxydecanoyl-CoA + NAD+ → H+ + NADH + 3-Oxodecanoyl-CoA  (cytosol)
   Genes: UMNK88_4674 or UMNK88_2893

35. Acetyl-CoA C-acyltransferase (decanoyl-CoA) (r), EC 2.3.1.9
   Acetyl-CoA + Decanoyl-CoA (n-C10:0CoA) ⇌ CoA + 3-Oxododecanoyl-CoA  (cytosol)
   Genes: UMNK88_2894 or UMNK88_4673

36. 3-hydroxyacyl-CoA dehydrogenase (3-oxododecanoyl-CoA), EC 1.1.1.211, 1.1.1.35
   NADH + H+ + 3-Oxododecanoyl-CoA ⇌ (S)-3-Hydroxydodecanoyl-CoA + NAD+  (cytosol)
   Genes: UMNK88_4674 or UMNK88_2893

37. 3-hydroxyacyl-CoA dehydrogenase (3-oxododecanoyl-CoA), EC 1.1.1.211, 1.1.1.35
   (S)-3-Hydroxydodecanoyl-CoA + NAD+ → NADH + H+ + 3-Oxododecanoyl-CoA  (cytosol)
   Genes: UMNK88_4674 or UMNK88_2893

38. Acetyl-CoA C-acyltransferase (dodecanoyl-CoA) (r), EC 2.3.1.16, 2.3.1.9
   Acetyl-CoA + Dodecanoyl-CoA (n-C12:0CoA) ⇌ CoA + 3-Oxotetradecanoyl-CoA  (cytosol)
   Genes: UMNK88_2894 or UMNK88_4673

39. 3-hydroxyacyl-CoA dehydrogenase (3-oxotetradecanoyl-CoA), EC 1.1.1.211, 1.1.1.35
   NADH + H+ + 3-Oxotetradecanoyl-CoA ⇌ (S)-3-Hydroxytetradecanoyl-CoA + NAD+  (cytosol)
   Genes: UMNK88_4674 or UMNK88_2893

40. 3-hydroxyacyl-CoA dehydrogenase (3-oxotetradecanoyl-CoA), EC 1.1.1.211, 1.1.1.35
   (S)-3-Hydroxytetradecanoyl-CoA + NAD+ → NADH + H+ + 3-Oxotetradecanoyl-CoA  (cytosol)
   Genes: UMNK88_4674 or UMNK88_2893

41. Acetyl-CoA C-acyltransferase (tetradecanoyl-CoA) (r), EC 2.3.1.155, 2.3.1.16, 2.3.1.9
   Acetyl-CoA + Tetradecanoyl-CoA (n-C14:0CoA) ⇌ 3-Oxohexadecanoyl-CoA + CoA  (cytosol)
   Genes: UMNK88_2894 or UMNK88_4673

42. 3-hydroxyacyl-CoA dehydrogenase (3-oxohexadecanoyl-CoA), EC 1.1.1.211, 1.1.1.35
   H+ + 3-Oxohexadecanoyl-CoA + NADH ⇌ (S)-3-Hydroxyhexadecanoyl-CoA + NAD+  (cytosol)
   Genes: UMNK88_4674 or UMNK88_2893

43. 3-hydroxyacyl-CoA dehydrogenase (3-oxohexadecanoyl-CoA), EC 1.1.1.211, 1.1.1.35
   (S)-3-Hydroxyhexadecanoyl-CoA + NAD+ → H+ + 3-Oxohexadecanoyl-CoA + NADH  (cytosol)
   Genes: UMNK88_4674 or UMNK88_2893

44. Acetyl-CoA acyltransferase (hexadecanoyl-CoA), (r)
   3-Oxooctadecanoyl-CoA + CoA ⇌ Acetyl-CoA + Palmitoyl-CoA (n-C16:0CoA)  (cytosol)
   Genes: UMNK88_2894 or UMNK88_4673

45. Acetyl-CoA carboxylase, EC 6.4.1.2
   Acetyl-CoA + ATP + Bicarbonate → Phosphate + ADP + H+ + Malonyl-CoA  (cytosol)
   Genes: UMNK88_190 and UMNK88_2867 and UMNK88_4015 and UMNK88_4016

46. Malonyl-CoA-ACP transacylase, EC 2.3.1.-, 2.3.1.0, 2.3.1.39
   Malonyl-CoA + acyl carrier protein ⇌ CoA + Malonyl-[acyl-carrier protein]  (cytosol)
   Genes: UMNK88_1364 and UMNK88_1362

47. Beta-ketoacyl-ACP synthase, EC 2.3.1.-, 2.3.1.179, 2.3.1.180
   Malonyl-[acyl-carrier protein] + Acetyl-ACP + H+ → CO2 + Acetoacetyl-ACP + acyl carrier protein  (cytosol)
   Genes: UMNK88_2876 or UMNK88_1365

48. Acetyl-CoA ACP transacylase, EC 2.3.1.-, 2.3.1.179, 2.3.1.180
   Acetyl-CoA + acyl carrier protein ⇌ Acetyl-ACP + CoA  (cytosol)
   Genes: UMNK88_1364 and UMNK88_1361

49. Beta-ketoacyl-ACP synthase (2), EC 2.3.1.180
   H+ + Malonyl-[acyl-carrier protein] + Acetyl-CoA → CoA + Acetoacetyl-ACP + CO2  (cytosol)
   Genes: UMNK88_1361

50. Malonyl-ACP decarboxylase, EC 2.3.1, 4.1.1.87
   Malonyl-[acyl-carrier protein] + H+ → CO2 + Acetyl-ACP  (cytosol)
   Genes: UMNK88_2876

51. 3-hydroxyacyl-CoA dehydrogenase (3-oxooctadecanoyl-CoA), peroxisomal, EC 1.1.1.35
   3-Oxooctadecanoyl-CoA + H+ + NADH ⇌ (S)-3-Hydroxyoctadecanoyl-CoA + NAD+  (cytosol)
   Genes: UMNK88_4674 or UMNK88_2893

52. 3-hydroxyacyl-CoA dehydrogenase (3-oxooctadecanoyl-CoA), EC 1.1.1.35
   (S)-3-Hydroxyoctadecanoyl-CoA + NAD+ → 3-Oxooctadecanoyl-CoA + NADH + H+  (cytosol)
   Genes: UMNK88_4674 or UMNK88_2893